Urea cycle in Enterococcus faecalis SF19
Subsystem of AGORA2 Enterococcus faecalis SF19, a genome-scale metabolic model of Enterococcus faecalis SF19, version 2.01. It holds 4 reactions and 1 gene.

1. L-Glutamate 5-Semialdehyde Dehydratase (Spontaneous) (G5SADs)
   L-Glutamate 5-semialdehyde → 1-Pyrroline-5-carboxylate + Water + proton  (cytosol)

2. ornithine carbamoyltransferase (OCBT), EC 2.1.3.3
   Carbamoyl phosphate + Ornithine ⇌ L-citrulline + proton + hydrogenphosphate  (cytosol)
   Genes: 1158629.3.142_21.peg

3. Ornithine Decarboxylase (ORNDC), EC 4.1.1.17
   proton + Ornithine → Carbon dioxide + Putrescine  (cytosol)

4. Spermidine Synthase (SPMS), EC 2.5.1.16
   S-Adenosylmethioninamine + Putrescine → 5-Methylthioadenosine + proton + Spermidine  (cytosol)